EMBL GEMs Catabacter hongkongensis HKU16: Cell Envelope Biosynthesis
Organism: Catabacter hongkongensis HKU16
113 reactions and 40 genes.
The model file names no subsystems; reactions are grouped by the subsystem or pathway that their identifiers have in BiGG, VMH, KEGG or MetaCyc, so a group may be only a fragment of its pathway.

1. 3-oxoacyl-[acyl-carrier-protein] reductase (n-C4:0), EC 1.1.1.100
   Acetoacetyl-ACP + H+ + NADPH ⇌ (3R)-3-Hydroxyacyl-[acyl-carrier protein] + NADP+  (cytosol)
   Genes: WP_046443791.1 or WP_046444095.1 or WP_046444171.1 or WP_082103440.1

2. 3-hydroxyacyl-[acyl-carrier-protein] dehydratase (n-C4:0), EC 4.2.1.58
   (3R)-3-Hydroxyacyl-[acyl-carrier protein] → But-2-enoyl-[acyl-carrier protein] + H2O  (cytosol)
   Genes: WP_046444098.1

3. Enoyl-[acyl-carrier-protein] reductase (NADPH) (n-C4:0), EC 2.3.1.86
   But-2-enoyl-[acyl-carrier protein] + H+ + NADPH → Butyryl-ACP (n-C4:0ACP) + NADP+  (cytosol)

4. 3-oxoacyl-[acyl-carrier-protein] synthase (n-C6:0), EC 2.3.1.86
   Butyryl-ACP (n-C4:0ACP) + H+ + Malonyl-[acyl-carrier protein] → 3-Oxohexanoyl-[acyl-carrier protein] + Acyl carrier protein + CO2  (cytosol)
   Genes: WP_046444092.1 or WP_046444096.1

5. 3-oxoacyl-[acyl-carrier-protein] reductase (n-C6:0), EC 2.3.1.86
   3-Oxohexanoyl-[acyl-carrier protein] + H+ + NADPH ⇌ (R)-3-Hydroxyhexanoyl-[acyl-carrier protein] + NADP+  (cytosol)
   Genes: WP_046443791.1 or WP_046444095.1 or WP_046444171.1 or WP_082103440.1

6. 3-hydroxyacyl-[acyl-carrier-protein] dehydratase (n-C6:0), EC 4.2.1.59
   (R)-3-Hydroxyhexanoyl-[acyl-carrier protein] → H2O + Trans-Hex-2-enoyl-[acyl-carrier protein]  (cytosol)
   Genes: WP_046444098.1

7. Enoyl-[acyl-carrier-protein] reductase (NADH) (n-C6:0), EC 2.3.1.-
   H+ + NADH + Trans-Hex-2-enoyl-[acyl-carrier protein] → Hexanoyl-ACP (n-C6:0ACP) + NAD+  (cytosol)

8. 3-oxoacyl-[acyl-carrier-protein] synthase (n-C8:0), EC 2.3.1.86
   H+ + Hexanoyl-ACP (n-C6:0ACP) + Malonyl-[acyl-carrier protein] → 3-Oxooctanoyl-[acyl-carrier protein] + Acyl carrier protein + CO2  (cytosol)
   Genes: WP_046444092.1 or WP_046444096.1

9. 3-oxoacyl-[acyl-carrier-protein] reductase (n-C8:0), EC 2.3.1.86
   3-Oxooctanoyl-[acyl-carrier protein] + H+ + NADPH ⇌ (R)-3-Hydroxyoctanoyl-[acyl-carrier protein] + NADP+  (cytosol)
   Genes: WP_046443791.1 or WP_046444095.1 or WP_046444171.1 or WP_082103440.1

10. 3-hydroxyacyl-[acyl-carrier-protein] dehydratase (n-C8:0), EC 4.2.1.59
   (R)-3-Hydroxyoctanoyl-[acyl-carrier protein] → H2O + Trans-Oct-2-enoyl-[acyl-carrier protein]  (cytosol)
   Genes: WP_046444098.1

11. Enoyl-[acyl-carrier-protein] reductase (NADPH) (n-C8:0), EC 2.3.1.86
   H+ + NADPH + Trans-Oct-2-enoyl-[acyl-carrier protein] → NADP+ + Octanoyl-ACP (n-C8:0ACP)  (cytosol)

12. 3-oxoacyl-[acyl-carrier-protein] synthase (n-C10:0), EC 2.3.1.86
   H+ + Malonyl-[acyl-carrier protein] + Octanoyl-ACP (n-C8:0ACP) → 3-Oxodecanoyl-[acyl-carrier protein] + Acyl carrier protein + CO2  (cytosol)
   Genes: WP_046444092.1 or WP_046444096.1

13. 3-oxoacyl-[acyl-carrier-protein] reductase (n-C10:0), EC 2.3.1.86
   3-Oxodecanoyl-[acyl-carrier protein] + H+ + NADPH ⇌ (R)-3-Hydroxydecanoyl-[acyl-carrier protein] + NADP+  (cytosol)
   Genes: WP_046443791.1 or WP_046444095.1 or WP_046444171.1 or WP_082103440.1

14. 3-hydroxyacyl-[acyl-carrier-protein] dehydratase (n-C10:0), EC 4.2.1.59
   (R)-3-Hydroxydecanoyl-[acyl-carrier protein] → H2O + Trans-Dec-2-enoyl-[acyl-carrier protein]  (cytosol)
   Genes: WP_046444098.1

15. Trans-2-decenoyl-ACP isomerase
   Trans-Dec-2-enoyl-[acyl-carrier protein] ⇌ Cis-dec-3-enoyl-[acyl-carrier protein] (n-C10:1)  (cytosol)

16. 3-oxoacyl-[acyl-carrier-protein] synthase (n-C12:1), EC 2.3.1.41
   Cis-dec-3-enoyl-[acyl-carrier protein] (n-C10:1) + H+ + Malonyl-[acyl-carrier protein] → 3-oxo-cis-dodec-5-enoyl-[acyl-carrier protein] + Acyl carrier protein + CO2  (cytosol)
   Genes: WP_046444092.1 or WP_046444096.1

17. 3-oxoacyl-[acyl-carrier-protein] reductase (n-C12:1), EC 1.1.1.100
   3-oxo-cis-dodec-5-enoyl-[acyl-carrier protein] + H+ + NADPH → (R)-3-hydroxy-cis-dodec-5-enoyl-[acyl-carrier protein] + NADP+  (cytosol)
   Genes: WP_046443791.1 or WP_046444095.1 or WP_046444171.1 or WP_082103440.1

18. 3-hydroxyacyl-[acyl-carrier-protein] dehydratase (n-C12:1), EC 4.2.1.61
   (R)-3-hydroxy-cis-dodec-5-enoyl-[acyl-carrier protein] → H2O + Trans-3-cis-5-dodecenoyl-[acyl-carrier protein]  (cytosol)
   Genes: WP_046444098.1

19. Enoyl-[acyl-carrier-protein] reductase (NADH) (n-C12:1), EC 1.3.1.9
   H+ + NADH + Trans-3-cis-5-dodecenoyl-[acyl-carrier protein] → Cis-dodec-5-enoyl-[acyl-carrier protein] (n-C12:1) + NAD+  (cytosol)

20. 3-oxoacyl-[acyl-carrier-protein] synthase (n-C14:1), EC 2.3.1.41
   Cis-dodec-5-enoyl-[acyl-carrier protein] (n-C12:1) + H+ + Malonyl-[acyl-carrier protein] → 3-oxo-cis-myristol-7-eoyl-[acyl-carrier protein] + Acyl carrier protein + CO2  (cytosol)
   Genes: WP_046444092.1 or WP_046444096.1

21. 3-oxoacyl-[acyl-carrier-protein] reductase (n-C14:1), EC 1.1.1.100
   3-oxo-cis-myristol-7-eoyl-[acyl-carrier protein] + H+ + NADPH → (R)-3-hydroxy-cis-myristol-7-eoyl-[acyl-carrier protein] + NADP+  (cytosol)
   Genes: WP_046443791.1 or WP_046444095.1 or WP_046444171.1 or WP_082103440.1

22. 3-hydroxyacyl-[acyl-carrier-protein] dehydratase (n-C14:1), EC 4.2.1.61
   (R)-3-hydroxy-cis-myristol-7-eoyl-[acyl-carrier protein] → H2O + Trans-3-cis-7-myristoleoyl-[acyl-carrier protein]  (cytosol)
   Genes: WP_046444098.1

23. Enoyl-[acyl-carrier-protein] reductase (NADH) (n-C14:1), EC 1.3.1.9
   H+ + NADH + Trans-3-cis-7-myristoleoyl-[acyl-carrier protein] → NAD+ + Cis-tetradec-7-enoyl-[acyl-carrier protein] (n-C14:1)  (cytosol)

24. 3-oxoacyl-[acyl-carrier-protein] synthase (n-C16:1), EC 2.3.1.41
   H+ + Malonyl-[acyl-carrier protein] + Cis-tetradec-7-enoyl-[acyl-carrier protein] (n-C14:1) → 3-oxo-cis-palm-9-eoyl-[acyl-carrier protein] + Acyl carrier protein + CO2  (cytosol)
   Genes: WP_046444092.1 or WP_046444096.1

25. 3-oxoacyl-[acyl-carrier-protein] reductase (n-C16:1), EC 1.1.1.100
   3-oxo-cis-palm-9-eoyl-[acyl-carrier protein] + H+ + NADPH → (R)-3-hydroxy-cis-palm-9-eoyl-[acyl-carrier protein] + NADP+  (cytosol)
   Genes: WP_046443791.1 or WP_046444095.1 or WP_046444171.1 or WP_082103440.1

26. 3-hydroxyacyl-[acyl-carrier-protein] dehydratase (n-C16:1), EC 4.2.1.61
   (R)-3-hydroxy-cis-palm-9-eoyl-[acyl-carrier protein] → H2O + Trans-3-cis-9-palmitoleoyl-[acyl-carrier protein]  (cytosol)
   Genes: WP_046444098.1

27. Enoyl-[acyl-carrier-protein] reductase (NADPH) (n-C16:1), EC 1.3.1.10
   H+ + NADPH + Trans-3-cis-9-palmitoleoyl-[acyl-carrier protein] → Cis-hexadec-9-enoyl-[acyl-carrier protein] (n-C16:1) + NADP+  (cytosol)

28. 3-oxoacyl-[acyl-carrier-protein] synthase (n-C18:1), EC 2.3.1.179
   H+ + Cis-hexadec-9-enoyl-[acyl-carrier protein] (n-C16:1) + Malonyl-[acyl-carrier protein] → 3-oxo-cis-vacc-11-enoyl-[acyl-carrier protein] + Acyl carrier protein + CO2  (cytosol)
   Genes: WP_046444092.1 or WP_046444096.1

29. 3-oxoacyl-[acyl-carrier-protein] reductase (n-C18:1), EC 1.1.1.100
   3-oxo-cis-vacc-11-enoyl-[acyl-carrier protein] + H+ + NADPH → (R)-3-hydroxy-cis-vacc-11-enoyl-[acyl-carrier protein] + NADP+  (cytosol)
   Genes: WP_046443791.1 or WP_046444095.1 or WP_046444171.1 or WP_082103440.1

30. 3-hydroxyacyl-[acyl-carrier-protein] dehydratase (n-C18:1), EC 4.2.1.61
   (R)-3-hydroxy-cis-vacc-11-enoyl-[acyl-carrier protein] → H2O + Trans-3-cis-11-vacceoyl-[acyl-carrier protein]  (cytosol)
   Genes: WP_046444098.1

31. Enoyl-[acyl-carrier-protein] reductase (NADH) (n-C18:1), EC 1.3.1.9
   H+ + NADH + Trans-3-cis-11-vacceoyl-[acyl-carrier protein] → NAD+ + Cis-octadec-11-enoyl-[acyl-carrier protein] (n-C18:1)  (cytosol)

32. Acyl-[acyl-carrier-protein] synthetase (n-C14:0), EC 6.2.1.20
   Acyl carrier protein + ATP + Tetradecanoate (n-C14:0) → AMP + Myristoyl-ACP (n-C14:0ACP) + Diphosphate  (cytosol)
   Genes: WP_046443622.1

33. 3-oxoacyl-[acyl-carrier-protein] synthase (n-C16:0), EC 2.3.1.86
   H+ + Malonyl-[acyl-carrier protein] + Myristoyl-ACP (n-C14:0ACP) → 3-Oxohexadecanoyl-[acyl-carrier protein] + Acyl carrier protein + CO2  (cytosol)
   Genes: WP_046444092.1 or WP_046444096.1

34. 3-oxoacyl-[acyl-carrier-protein] reductase (n-C16:0), EC 2.3.1.86
   3-Oxohexadecanoyl-[acyl-carrier protein] + H+ + NADPH ⇌ R-3-hydroxypalmitoyl-[acyl-carrier protein] + NADP+  (cytosol)
   Genes: WP_046443791.1 or WP_046444095.1 or WP_046444171.1 or WP_082103440.1

35. 3-hydroxyacyl-[acyl-carrier-protein] dehydratase (n-C16:0), EC 4.2.1.59
   R-3-hydroxypalmitoyl-[acyl-carrier protein] → H2O + Trans-Hexadec-2-enoyl-[acyl-carrier protein]  (cytosol)
   Genes: WP_046444098.1

36. Enoyl-[acyl-carrier-protein] reductase (NADPH) (n-C16:0), EC 1.3.1.10
   H+ + NADPH + Trans-Hexadec-2-enoyl-[acyl-carrier protein] → NADP+ + Palmitoyl-ACP (n-C16:0ACP)  (cytosol)

37. 3-oxoacyl-[acyl-carrier-protein] synthase (n-C18:0), EC 2.3.1.41
   H+ + Malonyl-[acyl-carrier protein] + Palmitoyl-ACP (n-C16:0ACP) → 3-Oxooctadecanoyl-[acyl-carrier protein] + Acyl carrier protein + CO2  (cytosol)
   Genes: WP_046444092.1 or WP_046444096.1

38. 3-oxoacyl-[acyl-carrier-protein] reductase (n-C18:0), EC 1.1.1.100
   3-Oxooctadecanoyl-[acyl-carrier protein] + H+ + NADPH ⇌ (R)-3-Hydroxyoctadecanoyl-[acyl-carrier protein] + NADP+  (cytosol)
   Genes: WP_046443791.1 or WP_046444095.1 or WP_046444171.1 or WP_082103440.1

39. 3-hydroxyacyl-[acyl-carrier-protein] dehydratase (n-C18:0), EC 4.2.1.61
   (R)-3-Hydroxyoctadecanoyl-[acyl-carrier protein] → H2O + Trans-octadec-2-enoyl-[acyl-carrier protein]  (cytosol)
   Genes: WP_046444098.1

40. Enoyl-[acyl-carrier-protein] reductase (NADPH) (n-C18:0), EC 1.3.1.10
   H+ + NADPH + Trans-octadec-2-enoyl-[acyl-carrier protein] → NADP+ + Octadecanoyl-ACP (n-C18:0ACP)  (cytosol)

41. Acyl-[acyl-carrier-protein] synthetase  (n-C14:1), EC 6.2.1.20
   Acyl carrier protein + ATP + Tetradecenoate (n-C14:1) → AMP + Diphosphate + Cis-tetradec-7-enoyl-[acyl-carrier protein] (n-C14:1)  (cytosol)
   Genes: WP_046443622.1

42. Fatty-acyl-ACP hydrolase, EC 3.1.2.14
   H2O + Cis-tetradec-7-enoyl-[acyl-carrier protein] (n-C14:1) → Acyl carrier protein + H+ + Tetradecenoate (n-C14:1)  (cytosol)

43. Acyl-[acyl-carrier-protein] synthetase  (n-C16:0), EC 6.2.1.20
   Acyl carrier protein + ATP + Hexadecanoate (n-C16:0) → AMP + Palmitoyl-ACP (n-C16:0ACP) + Diphosphate  (cytosol)
   Genes: WP_046443622.1

44. Acyl-[acyl-carrier-protein] synthetase  (n-C16:1)
   Acyl carrier protein + ATP + Hexadecenoate (n-C16:1) → AMP + Cis-hexadec-9-enoyl-[acyl-carrier protein] (n-C16:1) + Diphosphate  (cytosol)
   Genes: WP_046443622.1

45. Acyl-[acyl-carrier-protein] synthetase  (n-C18:1)
   Acyl carrier protein + ATP + Octadecenoate (n-C18:1) → AMP + Cis-octadec-11-enoyl-[acyl-carrier protein] (n-C18:1) + Diphosphate  (cytosol)
   Genes: WP_046443622.1

46. Acyl-[acyl-carrier-protein] synthetase  (n-C18:0), EC 6.2.1.20
   Acyl carrier protein + ATP + Octadecanoate (n-C18:0) → AMP + Octadecanoyl-ACP (n-C18:0ACP) + Diphosphate  (cytosol)
   Genes: WP_046443622.1

47. Acyl-[acyl-carrier-protein] synthetase  (n-C12:0), EC 6.2.1.
   Acyl carrier protein + ATP + Dodecanoate (n-C12:0) → AMP + Dodecanoyl-ACP (n-C12:0ACP) + Diphosphate  (cytosol)
   Genes: WP_046443622.1

48. 3-oxoacyl-[acyl-carrier-protein] synthase (n-C14:0), EC 2.3.1.86
   Dodecanoyl-ACP (n-C12:0ACP) + H+ + Malonyl-[acyl-carrier protein] → 3-Oxotetradecanoyl-[acyl-carrier protein] + Acyl carrier protein + CO2  (cytosol)
   Genes: WP_046444092.1 or WP_046444096.1

49. 3-oxoacyl-[acyl-carrier-protein] reductase (n-C14:0), EC 2.3.1.86
   3-Oxotetradecanoyl-[acyl-carrier protein] + H+ + NADPH ⇌ (R)-3-Hydroxytetradecanoyl-[acyl-carrier protein] + NADP+  (cytosol)
   Genes: WP_046443791.1 or WP_046444095.1 or WP_046444171.1 or WP_082103440.1

50. 3-hydroxyacyl-[acyl-carrier-protein] dehydratase (n-C14:0), EC 4.2.1.59
   (R)-3-Hydroxytetradecanoyl-[acyl-carrier protein] → H2O + Trans-Tetradec-2-enoyl-[acyl-carrier protein]  (cytosol)
   Genes: WP_046444098.1

51. Enoyl-[acyl-carrier-protein] reductase (NADPH) (n-C14:0), EC 2.3.1.86
   H+ + NADPH + Trans-Tetradec-2-enoyl-[acyl-carrier protein] → Myristoyl-ACP (n-C14:0ACP) + NADP+  (cytosol)

52. Acyl-[acyl-carrier-protein] synthetase  (n-C8:0), EC 6.2.1.
   Acyl carrier protein + ATP + Octanoate (n-C8:0) → AMP + Octanoyl-ACP (n-C8:0ACP) + Diphosphate  (cytosol)
   Genes: WP_046443622.1

53. Fatty-acyl-ACP hydrolase, EC 3.1.2.21
   H2O + Octanoyl-ACP (n-C8:0ACP) → Acyl carrier protein + H+ + Octanoate (n-C8:0)  (cytosol)

54. 3-oxoacyl-[acyl-carrier-protein] synthase (n-C12:0), EC 2.3.1.86
   Decanoyl-ACP (n-C10:0ACP) + H+ + Malonyl-[acyl-carrier protein] → 3-Oxododecanoyl-[acyl-carrier protein] + Acyl carrier protein + CO2  (cytosol)
   Genes: WP_046444092.1 or WP_046444096.1

55. 3-oxoacyl-[acyl-carrier-protein] reductase (n-C12:0), EC 2.3.1.86
   3-Oxododecanoyl-[acyl-carrier protein] + H+ + NADPH ⇌ (R)-3-Hydroxydodecanoyl-[acyl-carrier protein] + NADP+  (cytosol)
   Genes: WP_046443791.1 or WP_046444095.1 or WP_046444171.1 or WP_082103440.1

56. 3-hydroxyacyl-[acyl-carrier-protein] dehydratase (n-C12:0), EC 4.2.1.59
   (R)-3-Hydroxydodecanoyl-[acyl-carrier protein] → H2O + Trans-Dodec-2-enoyl-[acyl-carrier protein]  (cytosol)
   Genes: WP_046444098.1

57. Enoyl-[acyl-carrier-protein] reductase (NADH) (n-C12:0), EC 2.3.1.-
   H+ + NADH + Trans-Dodec-2-enoyl-[acyl-carrier protein] → Dodecanoyl-ACP (n-C12:0ACP) + NAD+  (cytosol)

58. D-alanine-D-alanine ligase (reversible), EC 6.3.2.4
   2 D-Alanine + ATP ⇌ ADP + D-Alanyl-D-alanine + H+ + Phosphate  (cytosol)
   Genes: WP_046442506.1

59. UDP-N-acetylmuramoyl-L-alanyl-D-glutamyl-meso-2,6-diaminopimeloyl-D-alanyl-D-alanine synthetase, EC 6.3.2.10
   D-Alanyl-D-alanine + ATP + UDP-N-acetylmuramoyl-L-alanyl-D-gamma-glutamyl-meso-2,6-diaminopimelate → ADP + H+ + Phosphate + UDP-N-acetylmuramoyl-L-alanyl-D-glutamyl-meso-2,6-diaminopimeloyl-D-alanyl-D-alanine  (cytosol)
   Genes: WP_046442505.1

60. Phospho-N-acetylmuramoyl-pentapeptide-transferase (meso-2,6-diaminopimelate), EC 2.7.8.13
   Undecaprenyl phosphate + UDP-N-acetylmuramoyl-L-alanyl-D-glutamyl-meso-2,6-diaminopimeloyl-D-alanyl-D-alanine → Undecaprenyl-diphospho-N-acetylmuramoyl-L-alanyl-D-glutamyl-meso-2,6-diaminopimeloyl-D-alanyl-D-alanine + UMP  (cytosol)
   Genes: WP_046442103.1

61. UDP-N-acetylglucosamine-N-acetylmuramyl-(pentapeptide)pyrophosphoryl-undecaprenol N-acetylglucosamine transferase, EC 2.4.1.227
   UDP-N-acetyl-D-glucosamine + Undecaprenyl-diphospho-N-acetylmuramoyl-L-alanyl-D-glutamyl-meso-2,6-diaminopimeloyl-D-alanyl-D-alanine → H+ + Undecaprenyl-diphospho-N-acetylmuramoyl-(N-acetylglucosamine)-L-ala-D-glu-meso-2,6-diaminopimeloyl-D-ala-D-ala + UDP  (cytosol)
   Genes: WP_046444488.1 or WP_046444489.1

62. Ethanolamine ammonia-lyase, EC 4.3.1.7
   Ethanolamine → Acetaldehyde + Ammonium  (cytosol)

63. Fatty-acid-CoA ligase (decanoate transport via vectoral Co-A coupling)
   ATP [cytosol] + CoA [cytosol] + Decanoate (n-C10:0) [periplasm] + H+ [periplasm] → AMP [cytosol] + Decanoyl-CoA (n-C10:0CoA) [cytosol] + H+ [cytosol] + Diphosphate [cytosol]
   Genes: WP_046444011.1 or WP_046444391.1

64. Fatty-acid-CoA thioesterase (decanoate), EC 3.1.2.2
   Decanoyl-CoA (n-C10:0CoA) + H2O → CoA + Decanoate (n-C10:0) + H+  (cytosol)

65. Fatty-acid-CoA ligase (dodecanoate transport via vectoral Co-A coupling)
   ATP [cytosol] + CoA [cytosol] + Dodecanoate (n-C12:0) [periplasm] + H+ [periplasm] → AMP [cytosol] + Dodecanoyl-CoA (n-C12:0CoA) [cytosol] + H+ [cytosol] + Diphosphate [cytosol]
   Genes: WP_046444011.1 or WP_046444391.1

66. Fatty-acid-CoA ligase (tetradecanoate transport via vectoral Co-A coupling)
   ATP [cytosol] + CoA [cytosol] + H+ [periplasm] + Tetradecanoate (n-C14:0) [periplasm] → AMP [cytosol] + H+ [cytosol] + Diphosphate [cytosol] + Tetradecanoyl-CoA (n-C14:0CoA) [cytosol]
   Genes: WP_046444011.1 or WP_046444391.1

67. Fatty-acid-CoA thioesterase (tetradecanoate), EC 3.1.2.2
   H2O + Tetradecanoyl-CoA (n-C14:0CoA) → CoA + H+ + Tetradecanoate (n-C14:0)  (cytosol)
   Genes: WP_046443778.1

68. Fatty-acid-CoA ligase (tetradecenoate transport via vectoral Co-A coupling)
   ATP [cytosol] + CoA [cytosol] + H+ [periplasm] + Tetradecenoate (n-C14:1) [periplasm] → AMP [cytosol] + H+ [cytosol] + Diphosphate [cytosol] + Tetradecenoyl-CoA (n-C14:1CoA) [cytosol]
   Genes: WP_046444011.1 or WP_046444391.1

69. Fatty-acid-CoA thioesterase (tetradecenoate)
   H2O + Tetradecenoyl-CoA (n-C14:1CoA) → CoA + H+ + Tetradecenoate (n-C14:1)  (cytosol)

70. Fatty-acid-CoA ligase (hexadecanoate transport via vectoral Co-A coupling)
   ATP [cytosol] + CoA [cytosol] + H+ [periplasm] + Hexadecanoate (n-C16:0) [periplasm] → AMP [cytosol] + H+ [cytosol] + Palmitoyl-CoA (n-C16:0CoA) [cytosol] + Diphosphate [cytosol]
   Genes: WP_046444011.1 or WP_046444391.1

71. Fatty-acid-CoA thioesterase (hexadecanoate), EC 3.1.2.22
   H2O + Palmitoyl-CoA (n-C16:0CoA) → CoA + H+ + Hexadecanoate (n-C16:0)  (cytosol)
   Genes: WP_046443778.1

72. Fatty-acid-CoA ligase (hexadecenoate transport via vectoral Co-A coupling)
   ATP [cytosol] + CoA [cytosol] + H+ [periplasm] + Hexadecenoate (n-C16:1) [periplasm] → AMP [cytosol] + H+ [cytosol] + Hexadecenoyl-CoA (n-C16:1CoA) [cytosol] + Diphosphate [cytosol]
   Genes: WP_046444011.1 or WP_046444391.1

73. Fatty-acid-CoA thioesterase (hexadecenoate)
   H2O + Hexadecenoyl-CoA (n-C16:1CoA) → CoA + H+ + Hexadecenoate (n-C16:1)  (cytosol)
   Genes: WP_046443778.1

74. Fatty-acid-CoA ligase (octadecanoate transport via vectoral Co-A coupling)
   ATP [cytosol] + CoA [cytosol] + H+ [periplasm] + Octadecanoate (n-C18:0) [periplasm] → AMP [cytosol] + H+ [cytosol] + Diphosphate [cytosol] + Stearoyl-CoA (n-C18:0CoA) [cytosol]
   Genes: WP_046444011.1 or WP_046444391.1

75. Fatty-acid-CoA ligase (octadecenoate transport via vectoral Co-A coupling)
   ATP [cytosol] + CoA [cytosol] + H+ [periplasm] + Octadecenoate (n-C18:1) [periplasm] → AMP [cytosol] + H+ [cytosol] + Octadecenoyl-CoA (n-C18:1CoA) [cytosol] + Diphosphate [cytosol]
   Genes: WP_046444011.1 or WP_046444391.1

76. Fatty-acid-CoA thioesterase (octadecenoate)
   H2O + Octadecenoyl-CoA (n-C18:1CoA) → CoA + H+ + Octadecenoate (n-C18:1)  (cytosol)

77. Fatty-acid-CoA ligase (hexanoate transport via vectoral Co-A coupling)
   ATP [cytosol] + CoA [cytosol] + H+ [periplasm] + Hexanoate (n-C6:0) [periplasm] → AMP [cytosol] + H+ [cytosol] + Hexanoyl-CoA (n-C6:0CoA) [cytosol] + Diphosphate [cytosol]
   Genes: WP_046444011.1 or WP_046444391.1

78. Fatty-acid-CoA ligase (octanoate transport via vectoral Co-A coupling)
   ATP [cytosol] + CoA [cytosol] + H+ [periplasm] + Octanoate (n-C8:0) [periplasm] → AMP [cytosol] + H+ [cytosol] + Octanoyl-CoA (n-C8:0CoA) [cytosol] + Diphosphate [cytosol]
   Genes: WP_046444011.1 or WP_046444391.1

79. Fatty-acid-CoA thioesterase (octanoate)
   H2O + Octanoyl-CoA (n-C8:0CoA) → CoA + H+ + Octanoate (n-C8:0)  (cytosol)

80. Glucosamine-1-phosphate N-acetyltransferase, EC 2.3.1.157
   Acetyl-CoA + D-Glucosamine 1-phosphate → N-Acetyl-D-glucosamine 1-phosphate + CoA + H+  (cytosol)
   Genes: WP_046442690.1 or WP_046443078.1

81. UDP-N-acetylglucosamine diphosphorylase, EC 2.7.7.23
   N-Acetyl-D-glucosamine 1-phosphate + H+ + UTP → Diphosphate + UDP-N-acetyl-D-glucosamine  (cytosol)
   Genes: WP_046442690.1 or WP_046443078.1

82. UDP-N-acetylglucosamine 1-carboxyvinyltransferase, EC 2.5.1.7
   Phosphoenolpyruvate + UDP-N-acetyl-D-glucosamine → Phosphate + UDP-N-acetyl-3-O-(1-carboxyvinyl)-D-glucosamine  (cytosol)
   Genes: WP_046442238.1

83. UDP-N-acetylenolpyruvoylglucosamine reductase, EC 1.3.1.98
   H+ + NADPH + UDP-N-acetyl-3-O-(1-carboxyvinyl)-D-glucosamine → NADP+ + UDP-N-acetylmuramate  (cytosol)
   Genes: WP_046442793.1

84. UDP-N-acetylmuramoyl-L-alanine synthetase, EC 6.3.2.8
   L-Alanine + ATP + UDP-N-acetylmuramate → ADP + H+ + Phosphate + UDP-N-acetylmuramoyl-L-alanine  (cytosol)
   Genes: WP_046444588.1

85. UDP-N-acetylmuramoyl-L-alanyl-D-glutamate synthetase, EC 6.3.2.9
   ATP + D-Glutamate + UDP-N-acetylmuramoyl-L-alanine → ADP + H+ + Phosphate + UDP-N-acetylmuramoyl-L-alanyl-D-glutamate  (cytosol)
   Genes: WP_046442102.1

86. UDP-N-acetylmuramoyl-L-alanyl-D-glutamyl-meso-2,6-diaminopimelate synthetase, EC 6.3.2.13
   Meso-2,6-Diaminoheptanedioate + ATP + UDP-N-acetylmuramoyl-L-alanyl-D-glutamate → ADP + H+ + Phosphate + UDP-N-acetylmuramoyl-L-alanyl-D-gamma-glutamyl-meso-2,6-diaminopimelate  (cytosol)
   Genes: WP_046442105.1

87. Alpha-D-glucose cytidylyltransferase, EC 2.7.7.33
   CTP + D-Glucose 1-phosphate + H+ ⇌ Diphosphate + CDP-glucose  (cytosol)

88. CDP glucose 4 6 dehydratase, EC 4.2.1.45
   CDP-glucose → H2O + CDP-4-dehydro-6-deoxy-D-glucose  (cytosol)

89. CDP 4 dehydro 6 deoxyglucose reductase
   H+ + NADH + CDP-4-dehydro-6-deoxy-D-glucose → H2O + NAD+ + CDP-4-dehydro-3-6-dideoxy-D-glucose  (cytosol)

90. CDP abequose synthase
   H+ + NADH + CDP-4-dehydro-3-6-dideoxy-D-glucose → NAD+ + CDP-abequose  (cytosol)

91. Abequosyl transferase
   CDP-abequose + Undecaprenyl diphosphate galactose-rhamnose-mannose → CDP + H+ + Undecaprenyl diphosphate galactose-rhamnose-mannose-abequose  (cytosol)

92. O-antigen Acetyl-Transferase
   Acetyl-CoA + Undecaprenyl diphosphate galactose-rhamnose-mannose-abequose → CoA + Undecaprenyl diphosphate galactose-rhamnose-mannose-abequose-acetyl  (cytosol)

93. Glucose-1-phosphate thymidylyltransferase, EC 2.7.7.24
   DTTP + D-Glucose 1-phosphate + H+ → DTDPglucose + Diphosphate  (cytosol)
   Genes: WP_046443524.1 or WP_046444238.1

94. DTDPglucose 4,6-dehydratase, EC 4.2.1.46
   DTDPglucose → DTDP-4-dehydro-6-deoxy-D-glucose + H2O  (cytosol)
   Genes: WP_046443526.1 or WP_046444239.1

95. DTDP-4-dehydrorhamnose 3,5-epimerase, EC 5.1.3.13
   DTDP-4-dehydro-6-deoxy-D-glucose → DTDP-4-dehydro-6-deoxy-L-mannose  (cytosol)
   Genes: WP_046443525.1

96. DTDP-4-dehydrorhamnose reductase, EC 1.1.1.133
   DTDP-4-dehydro-6-deoxy-L-mannose + H+ + NADPH → DTDP-L-rhamnose + NADP+  (cytosol)
   Genes: WP_046443527.1

97. Rhamnosyl transferase
   DTDP-L-rhamnose + Undecaprenyl diphosphate galactose → DTDP + H+ + Undecaprenyl diphosphate galactose-rhamnose  (cytosol)

98. Mannosyl transferase
   GDP-D-mannose + Undecaprenyl diphosphate galactose-rhamnose → GDP + H+ + Undecaprenyl diphosphate galactose-rhamnose-mannose  (cytosol)

99. UTP-glucose-1-phosphate uridylyltransferase (irreversible), EC 2.7.7.9
   D-Glucose 1-phosphate + H+ + UTP → Diphosphate + UDPglucose  (cytosol)
   Genes: WP_046443064.1 or WP_046443078.1

100. UDPglucose 6-dehydrogenase, EC 1.1.1.22
   H2O + 2 NAD+ + UDPglucose → 3 H+ + 2 NADH + UDP-D-glucuronate  (cytosol)
   Genes: WP_046444252.1

101. Glutamine-fructose-6-phosphate transaminase, EC 2.6.1.16
   D-Fructose 6-phosphate + L-Glutamine → D-Glucosamine 6-phosphate + L-Glutamate  (cytosol)
   Genes: WP_046444775.1

102. Phosphoglucosamine mutase, EC 5.4.2.10
   D-Glucosamine 1-phosphate ⇌ D-Glucosamine 6-phosphate  (cytosol)
   Genes: WP_046444064.1

103. Glutamate racemase, EC 5.1.1.3
   D-Glutamate ⇌ L-Glutamate  (cytosol)
   Genes: WP_082103327.1

104. Mannose-1-phosphate guanylyltransferase (GDP), EC 2.7.7.22
   GDP + H+ + D-Mannose 1-phosphate → GDP-D-mannose + Phosphate  (cytosol)
   Genes: WP_046443078.1 or WP_046444242.1 or WP_046444256.1

105. GDP-mannose mannosyl hydrolase
   GDP-D-mannose + H2O → GDP + H+ + D-Mannose  (cytosol)

106. Murein polymerizing transglycosylase
   2 Undecaprenyl-diphospho-N-acetylmuramoyl-(N-acetylglucosamine)-L-ala-D-glu-meso-2,6-diaminopimeloyl-D-ala-D-ala → 2 H+ + Two linked disacharide pentapeptide murein units (uncrosslinked, middle of chain) + 2 Undecaprenyl diphosphate  (extracellular space)
   Genes: WP_046443573.1

107. Murein crosslinking transpeptidase 1A:(A2pm->D-ala) (periplasm)
   Two linked disacharide pentapeptide murein units (uncrosslinked, middle of chain) → D-Alanine + Two disacharide linked murein units, pentapeptide crosslinked tetrapeptide (A2pm->D-ala) (middle of chain)  (extracellular space)
   Genes: WP_046442425.1 or WP_046443573.1

108. Murein crosslinking transpeptidase 1B:(A2pm->A2pm) (periplasm)
   Two linked disacharide pentapeptide murein units (uncrosslinked, middle of chain) → D-Alanyl-D-alanine + Two disacharide linked murein units, pentapeptide corsslinked tripeptide (A2pm->A2pm) (middle of chain)  (extracellular space)
   Genes: WP_046443573.1

109. Murein polymerizing transglycosylase 2 (three linked units)
   Two linked disacharide pentapeptide murein units (uncrosslinked, middle of chain) + Undecaprenyl-diphospho-N-acetylmuramoyl-(N-acetylglucosamine)-L-ala-D-glu-meso-2,6-diaminopimeloyl-D-ala-D-ala → H+ + Three linked disacharide pentapeptide murein units (uncrosslinked, middle of chain) + Undecaprenyl diphosphate  (extracellular space)
   Genes: WP_046443573.1

110. Murein crosslinking transpeptidase 1A:(A2pm->D-ala) (periplasm)
   Three linked disacharide pentapeptide murein units (uncrosslinked, middle of chain) → 2 D-Alanine + Three disacharide linked murein units (pentapeptide crosslinked tetrapeptide (A2pm->D-ala) tetrapeptide corsslinked tetrapeptide (A2pm->D-ala)) (middle of chain)  (extracellular space)
   Genes: WP_046442425.1 or WP_046443573.1

111. Undecaprenyl-diphosphatase (periplasm)
   H2O + Undecaprenyl diphosphate → H+ + Phosphate + Undecaprenyl phosphate  (extracellular space)
   Genes: WP_046443396.1

112. Undecaprenyl-diphosphatase
   H2O + Undecaprenyl diphosphate → H+ + Phosphate + Undecaprenyl phosphate  (cytosol)
   Genes: WP_046443396.1 or WP_052740521.1

113. Undecaprenol-phosphate galactosephosphotransferase
   2 H+ + Undecaprenyl phosphate + UDPgalactose → UMP + Undecaprenyl diphosphate galactose  (cytosol)

Genes: WP_046444098.1, WP_046443791.1, WP_046444095.1, WP_046444171.1, WP_082103440.1, WP_046444092.1, WP_046444096.1, WP_046443622.1, WP_046442506.1, WP_046443778.1, WP_046444011.1, WP_046444391.1, WP_046442690.1, WP_046443078.1, WP_046443524.1, WP_046444238.1, WP_046443064.1, WP_046444775.1, WP_082103327.1, WP_046444242.1, WP_046444256.1, WP_046442425.1, WP_046443573.1, WP_046442103.1, WP_046444064.1, WP_046443525.1, WP_046443527.1, WP_046443526.1, WP_046444239.1, WP_046442105.1, WP_046442238.1, WP_046444488.1, WP_046444489.1, WP_046442102.1, WP_046444588.1, WP_046442793.1, WP_046443396.1, WP_052740521.1, WP_046444252.1, WP_046442505.1